Ubiquinone and other terpenoid-quinone biosynthesis - Mycobacterium tuberculosis KZN 1435
KEGG pathway mtb00130
Organism: Mycobacterium tuberculosis KZN 1435 (Prokaryotes > Bacteria > Actinomycetota > Mycobacterium)
Genes are placed on KEGG's reference pathway by orthology. The organism may not use every step.
Class: Metabolism > Metabolism of cofactors and vitamins

## Menaquinone biosynthesis, chorismate (+ polyprenyl-PP) => menaquinol (module M00116, partly present)
1. Chorismate <=> Isochorismate (R01717, EC 5.4.4.2). Catalysed by isochorismate synthase: TBMG_03260.
2. Isochorismate => 2-Succinyl-5-enolpyruvyl-6-hydroxy-3-cyclohexene-1-carboxylate. Isochorismate + 2-Oxoglutarate <=> 2-Succinyl-5-enolpyruvyl-6-hydroxy-3-cyclohexene-1-carboxylate + CO2 (R08165, EC 2.2.1.9). Catalysed by 2-succinyl-5-enolpyruvyl-6-hydroxy-3-cyclohexene-1-carboxylate synthase: TBMG_00560.
3. 2-Succinyl-5-enolpyruvyl-6-hydroxy-3-cyclohexene-1-carboxylate => (1R,6R)-6-Hydroxy-2-succinylcyclohexa-2,4-diene-1-carboxylate. Reaction R08166. No gene is listed for this step.
4. (1R,6R)-6-Hydroxy-2-succinylcyclohexa-2,4-diene-1-carboxylate => 2-Succinylbenzoate. 2-Succinylbenzoate + H2O <=> (1R,6R)-6-Hydroxy-2-succinylcyclohexa-2,4-diene-1-carboxylate (R04031, EC 4.2.1.113). Catalysed by o-succinylbenzoate synthase: TBMG_00558.
5. 2-Succinylbenzoate => 2-Succinylbenzoyl-CoA. ATP + 2-Succinylbenzoate + CoA <=> AMP + Diphosphate + 2-Succinylbenzoyl-CoA (R04030, EC 6.2.1.26). Catalysed by o-succinylbenzoate---CoA ligase: TBMG_00548.
6. 2-Succinylbenzoyl-CoA <=> 1,4-Dihydroxy-2-naphthoyl-CoA. 2-Succinylbenzoyl-CoA <=> 1,4-Dihydroxy-2-naphthoyl-CoA + H2O (R07263, EC 4.1.3.36). Catalysed by naphthoate synthase: TBMG_00554.
7. 1,4-Dihydroxy-2-naphthoyl-CoA => 1,4-Dihydroxy-2-naphthoate. 1,4-Dihydroxy-2-naphthoyl-CoA + H2O <=> 1,4-Dihydroxy-2-naphthoate + CoA (R07262, EC 3.1.2.28). Catalysed by 1,4-dihydroxy-2-naphthoyl-CoA hydrolase: TBMG_02147.
8. 1,4-Dihydroxy-2-naphthoate + all-trans-Polyprenyl diphosphate => Demethylmenaquinol. all-trans-Polyprenyl diphosphate + 1,4-Dihydroxy-2-naphthoate <=> Demethylmenaquinol + Diphosphate + CO2 (R10757, EC 2.5.1.74). Catalysed by 1,4-dihydroxy-2-naphthoate polyprenyltransferase: TBMG_00540.
9. Demethylmenaquinol => Menaquinol. Demethylmenaquinol + S-Adenosyl-L-methionine <=> Menaquinol + S-Adenosyl-L-homocysteine (R09736, EC 2.1.1.163). Catalysed by demethylmenaquinone methyltransferase / 2-methoxy-6-polyprenyl-1,4-benzoquinol methylase: TBMG_00563.

## Further reactions
2-Methoxy-6-all-trans-polyprenyl-1,4-benzoquinol => 5-Methoxy-2-methyl-3-(all-trans-polyprenyl)benzene-1,4-diol. S-Adenosyl-L-methionine + 2-Methoxy-6-all-trans-polyprenyl-1,4-benzoquinol <=> S-Adenosyl-L-homocysteine + 5-Methoxy-2-methyl-3-(all-trans-polyprenyl)benzene-1,4-diol (R09737, EC 2.1.1.201). Catalysed by demethylmenaquinone methyltransferase / 2-methoxy-6-polyprenyl-1,4-benzoquinol methylase: TBMG_00563.
Chorismate <=> 4-Hydroxybenzoate. 4-Hydroxybenzoate + Pyruvate <=> Chorismate (R01302, EC 4.1.3.40). Catalysed by chorismate lyase: TBMG_01022.
2-Polyprenyl-6-methoxy-1,4-benzoquinone + S-Adenosyl-L-methionine <=> 2-Polyprenyl-3-methyl-6-methoxy-1,4-benzoquinone + S-Adenosyl-L-homocysteine (R08774). Catalysed by demethylmenaquinone methyltransferase / 2-methoxy-6-polyprenyl-1,4-benzoquinol methylase: TBMG_00563.
